One subsystem of Path2Models BMID000000142170, a genome-scale metabolic model of Clostridium stercorarium subsp. stercorarium (strain ATCC 35414 / DSM 8532 / NCIMB 11754): 1 reaction and 1 gene.
The model assigns no subsystems; reactions are grouped by the KEGG pathway of their KEGG reaction, so a group may be only a fragment of its pathway. Arrows are two-way because the pipeline did not curate directions.

1. dTDPglucose 4,6-hydro-lyase, EC 4.2.1.46
   H2O + dTDP-4-dehydro-6-deoxy-alpha-D-glucose <=> dTDP-alpha-D-glucose  (intracellular)
   Genes: Cst_c15720
   KEGG R06513

Subsystem: Biosynthesis of vancomycin group antibiotics